Reactions with no subsystem in Limosilactobacillus reuteri (part 2 of 2)
Subsystem of Lactobacillus reuteri strain 107k (Tjmoutinho/Lactobacillus), a genome-scale metabolic model of Limosilactobacillus reuteri. It holds 271 reactions and 209 genes.

137. 8-methyl-3-oxo-decanoyl-ACP:NADP+ oxidoreductase (rxn05368_c), EC 1.1.1.0
   NADPH + H+ + 8-methyl-3-oxo-decanoyl-ACP -> NADP + 8-methyl-3-hydroxy-decanoyl-ACP  (cytosol)

138. 8-methyl-3-hydroxy-decanoyl-ACP hydro-lyase (rxn05369_c), EC 4.2.1.0
   8-methyl-3-hydroxy-decanoyl-ACP -> H2O + 8-methyl-trans-dec-2-enoyl-ACP  (cytosol)

139. 8-methyl-trans-dec-2-enoyl-ACP:NAD+ oxidoreductase (A-specific) (rxn05435_c), EC 1.3.1.0
   NADH + H+ + 8-methyl-trans-dec-2-enoyl-ACP -> NAD + 8-methyl-decanoyl-ACP  (cytosol)
   Genes: 1598_._330_._peg_._206 or 1598_._330_._peg_._207

140. 8-methyl-decanoyl-ACP:malonyl-[acyl-carrier-protein] C-acyltransferase (decarboxylating) (rxn05371_c), EC 2.3.1.0
   Malonyl-acyl-carrierprotein- + 8-methyl-decanoyl-ACP -> CO2 + ACP + 10-methyl-3-oxo-dodecanoyl-ACP  (cytosol)
   Genes: 1598_._330_._peg_._217 or 1598_._330_._peg_._218

141. 10-methyl-3-oxo-dodecanoyl-ACP:NADP+ oxidoreductase (rxn05372_c), EC 1.1.1.0
   NADPH + H+ + 10-methyl-3-oxo-dodecanoyl-ACP -> NADP + 10-methyl-3-hydroxy-dodecanoyl-ACP  (cytosol)

142. 10-methyl-3-hydroxy-dodecanoyl-ACP hydro-lyase (rxn05373_c), EC 4.2.1.0
   10-methyl-3-hydroxy-dodecanoyl-ACP -> H2O + 10-methyl-trans-dodec-2-enoyl-ACP  (cytosol)

143. 10-methyl-trans-dodec-2-enoyl-ACP:NAD+ oxidoreductase (A-specific) (rxn05436_c), EC 1.3.1.0
   NADH + H+ + 10-methyl-trans-dodec-2-enoyl-ACP -> NAD + 10-methyl-dodecanoyl-ACP  (cytosol)
   Genes: 1598_._330_._peg_._206 or 1598_._330_._peg_._207

144. 10-methyl-dodecanoyl-ACP:malonyl-[acyl-carrier-protein] C-acyltransferase (decarboxylating) (rxn05375_c), EC 2.3.1.0
   Malonyl-acyl-carrierprotein- + 10-methyl-dodecanoyl-ACP -> CO2 + ACP + 12-methyl-3-oxo-tetra-decanoyl-ACP  (cytosol)
   Genes: 1598_._330_._peg_._217 or 1598_._330_._peg_._218

145. 12-methyl-3-oxo-tetra-decanoyl-ACP:NADP+ oxidoreductase (rxn05376_c), EC 1.1.1.0
   NADPH + H+ + 12-methyl-3-oxo-tetra-decanoyl-ACP -> NADP + 12-methyl-3-hydroxy-tetra-decanoyl-ACP  (cytosol)

146. 12-methyl-3-hydroxy-tetra-decanoyl-ACP hydro-lyase (rxn05377_c), EC 4.2.1.0
   12-methyl-3-hydroxy-tetra-decanoyl-ACP -> H2O + 12-methyl-trans-tetra-dec-2-enoyl-ACP  (cytosol)

147. 12-methyl-trans-tetra-dec-2-enoyl-ACP:NAD+ oxidoreductase (A-specific) (rxn05437_c), EC 1.3.1.0
   NADH + H+ + 12-methyl-trans-tetra-dec-2-enoyl-ACP -> NAD + 12-methyl-tetra-decanoyl-ACP  (cytosol)
   Genes: 1598_._330_._peg_._206 or 1598_._330_._peg_._207

148. 12-methyl-tetra-decanoyl-ACP:malonyl-[acyl-carrier-protein] C-acyltransferase (decarboxylating) (rxn05379_c), EC 2.3.1.0
   Malonyl-acyl-carrierprotein- + 12-methyl-tetra-decanoyl-ACP -> CO2 + ACP + 14-methyl-3-oxo-hexa-decanoyl-ACP  (cytosol)
   Genes: 1598_._330_._peg_._217 or 1598_._330_._peg_._218

149. 14-methyl-3-oxo-hexa-decanoyl-ACP:NADP+ oxidoreductase (rxn05380_c), EC 1.1.1.0
   NADPH + H+ + 14-methyl-3-oxo-hexa-decanoyl-ACP -> NADP + 14-methyl-3-hydroxy-hexa-decanoyl-ACP  (cytosol)

150. 14-methyl-3-hydroxy-hexa-decanoyl-ACP hydro-lyase (rxn05381_c), EC 4.2.1.0
   14-methyl-3-hydroxy-hexa-decanoyl-ACP -> H2O + 14-methyl-trans-hexa-dec-2-enoyl-ACP  (cytosol)

151. 14-methyl-trans-hexa-dec-2-enoyl-ACP:NAD+ oxidoreductase (A-specific) (rxn05438_c), EC 1.3.1.0
   NADH + H+ + 14-methyl-trans-hexa-dec-2-enoyl-ACP -> NAD + 14-methyl-hexa-decanoyl-ACP  (cytosol)
   Genes: 1598_._330_._peg_._206 or 1598_._330_._peg_._207

152. 14-methyl-hexa-decanoyl-ACP:[acyl-carrier-protein] transferase (rxn05452_c), EC 2.3.1.0
   CoA + 2 H+ + 14-methyl-hexa-decanoyl-ACP -> fa12coa + ACP  (cytosol)

153. 4-methyl-pentanoyl-ACP:malonyl-[acyl-carrier-protein] C-acyltransferase (decarboxylating) (rxn05413_c), EC 2.3.1.0
   Malonyl-acyl-carrierprotein- + 4-methyl-pentanoyl-ACP -> CO2 + ACP + 6-methyl-3-oxo-heptanoyl-ACP  (cytosol)
   Genes: 1598_._330_._peg_._217 or 1598_._330_._peg_._218

154. 6-methyl-heptanoyl-ACP:malonyl-[acyl-carrier-protein] C-acyltransferase (decarboxylating) (rxn05417_c), EC 2.3.1.0
   Malonyl-acyl-carrierprotein- + 6-methyl-heptanoyl-ACP -> CO2 + ACP + 8-methyl-3-oxo-nonanoyl-ACP  (cytosol)
   Genes: 1598_._330_._peg_._217 or 1598_._330_._peg_._218

155. 12-methyl-tridecanoyl-ACP:malonyl-[acyl-carrier-protein] C-acyltransferase (decarboxylating) (rxn05429_c), EC 2.3.1.0
   Malonyl-acyl-carrierprotein- + 12-methyl-tridecanoyl-ACP -> CO2 + ACP + 14-methyl-3-oxo-pentadecanoyl-ACP  (cytosol)
   Genes: 1598_._330_._peg_._217 or 1598_._330_._peg_._218

156. 5-methyl-hexanoyl-ACP:malonyl-[acyl-carrier-protein] C-acyltransferase (decarboxylating) (rxn05388_c), EC 2.3.1.0
   Malonyl-acyl-carrierprotein- + 5-methyl-hexanoyl-ACP -> CO2 + ACP + 7-methyl-3-oxo-octanoyl-ACP  (cytosol)
   Genes: 1598_._330_._peg_._217 or 1598_._330_._peg_._218

157. 7-methyl-3-oxo-octanoyl-ACP:NADP+ oxidoreductase (rxn05389_c), EC 1.1.1.0
   NADPH + H+ + 7-methyl-3-oxo-octanoyl-ACP -> NADP + 7-methyl-3-hydroxy-octanoyl-ACP  (cytosol)

158. 7-methyl-3-hydroxy-octanoyl-ACP hydro-lyase (rxn05390_c), EC 4.2.1.0
   7-methyl-3-hydroxy-octanoyl-ACP -> H2O + 7-methyl-trans-oct-2-enoyl-ACP  (cytosol)

159. 7-methyl-trans-oct-2-enoyl-ACP:NAD+ oxidoreductase (A-specific) (rxn05440_c), EC 1.3.1.0
   NADH + H+ + 7-methyl-trans-oct-2-enoyl-ACP -> NAD + 7-methyl-octanoyl-ACP  (cytosol)
   Genes: 1598_._330_._peg_._206 or 1598_._330_._peg_._207

160. 2-methylpropionyl-ACP:malonyl-[acyl-carrier-protein] C-acyltransferase (decarboxylating) (rxn05409_c), EC 2.3.1.0
   Malonyl-acyl-carrierprotein- + isobutyryl-ACP -> CO2 + ACP + 4-methyl-3-oxo-pentanoyl-ACP  (cytosol)
   Genes: 1598_._330_._peg_._217 or 1598_._330_._peg_._218

161. 4-methyl-hexanoyl-ACP:malonyl-[acyl-carrier-protein] C-acyltransferase (decarboxylating) (rxn05363_c), EC 2.3.1.0
   Malonyl-acyl-carrierprotein- + 4-methyl-hexanoyl-ACP -> CO2 + ACP + 6-methyl-3-oxo-octanoyl-ACP  (cytosol)
   Genes: 1598_._330_._peg_._217 or 1598_._330_._peg_._218

162. 6-methyl-3-oxo-octanoyl-ACP:NADP+ oxidoreductase (rxn05364_c), EC 1.1.1.0
   NADPH + H+ + 6-methyl-3-oxo-octanoyl-ACP -> NADP + 6-methyl-3-hydroxy-octanoyl-ACP  (cytosol)

163. 6-methyl-3-hydroxy-octanoyl-ACP hydro-lyase (rxn05365_c), EC 4.2.1.0
   6-methyl-3-hydroxy-octanoyl-ACP -> H2O + 6-methyl-trans-oct-2-enoyl-ACP  (cytosol)

164. 6-methyl-trans-oct-2-enoyl-ACP:NAD+ oxidoreductase (A-specific) (rxn05434_c), EC 1.3.1.0
   NADH + H+ + 6-methyl-trans-oct-2-enoyl-ACP -> NAD + 6-methyl-octanoyl-ACP  (cytosol)
   Genes: 1598_._330_._peg_._206 or 1598_._330_._peg_._207

165. 3-Oxooctodecanoyl-ACP:malonyl-[acyl-carrier-protein] C-acyltransferase (decarboxylating) (rxn05460_c), EC 2.3.1.0
   hexadecanoyl-acp + Malonyl-acyl-carrierprotein- -> CO2 + ACP + 3-Oxooctodecanoyl-ACP  (cytosol)
   Genes: 1598_._330_._peg_._217 or 1598_._330_._peg_._218

166. 8-methyl-nonanoyl-ACP:malonyl-[acyl-carrier-protein] C-acyltransferase (decarboxylating) (rxn05421_c), EC 2.3.1.0
   Malonyl-acyl-carrierprotein- + 8-methyl-nonanoyl-ACP -> CO2 + ACP + 10-methyl-3-oxo-undecanoyl-ACP  (cytosol)
   Genes: 1598_._330_._peg_._217 or 1598_._330_._peg_._218

167. 5-methyl-3-oxo-hexanoyl-ACP:NADP+ oxidoreductase (rxn05385_c), EC 1.1.1.0
   NADPH + H+ + 5-methyl-3-oxo-hexanoyl-ACP -> NADP + 5-methyl-3-hydroxy-hexanoyl-ACP  (cytosol)

168. 5-methyl-3-hydroxy-hexanoyl-ACP hydro-lyase (rxn05386_c), EC 4.2.1.0
   5-methyl-3-hydroxy-hexanoyl-ACP -> H2O + 5-methyl-trans-hex-2-enoyl-ACP  (cytosol)

169. 5-methyl-trans-hex-2-enoyl-ACP:NAD+ oxidoreductase (A-specific) (rxn05439_c), EC 1.3.1.0
   NADH + H+ + 5-methyl-trans-hex-2-enoyl-ACP -> NAD + 5-methyl-hexanoyl-ACP  (cytosol)
   Genes: 1598_._330_._peg_._206 or 1598_._330_._peg_._207

170. 4-methyl-3-oxo-hexanoyl-ACP:NADP+ oxidoreductase (rxn05360_c), EC 1.1.1.0
   NADPH + H+ + 4-methyl-3-oxo-hexanoyl-ACP -> NADP + 4-methyl-3-hydroxy-hexanoyl-ACP  (cytosol)

171. 4-methyl-3-hydroxy-hexanoyl-ACP hydro-lyase (rxn05361_c), EC 4.2.1.0
   4-methyl-3-hydroxy-hexanoyl-ACP -> H2O + 4-methyl-trans-hex-2-enoyl-ACP  (cytosol)

172. 4-methyl-trans-hex-2-enoyl-ACP:NAD+ oxidoreductase (A-specific) (rxn05433_c), EC 1.3.1.0
   NADH + H+ + 4-methyl-trans-hex-2-enoyl-ACP -> NAD + 4-methyl-hexanoyl-ACP  (cytosol)
   Genes: 1598_._330_._peg_._206 or 1598_._330_._peg_._207

173. 6-methyl-trans-hept-2-enoyl-ACP:NAD+ oxidoreductase (A-specific) (rxn05446_c), EC 1.3.1.0
   NADH + H+ + 6-methyl-trans-hept-2-enoyl-ACP -> NAD + 6-methyl-heptanoyl-ACP  (cytosol)
   Genes: 1598_._330_._peg_._206 or 1598_._330_._peg_._207

174. guanylate kinase (GMP:dATP) (rxn09562_c)
   H+ + dATP + GMP <-> GDP + dADP  (cytosol)
   Genes: 1598_._330_._peg_._1090 or 1598_._330_._peg_._1337

175. rxn03282 (rxn03282_c), EC 1.1.1.1
   NAD + 5beta-Cholestane-3alpha,7alpha,26-triol <-> NADH + H+ + 3alpha,7alpha-Dihydroxy-5beta-cholestan-26-al  (cytosol)
   Genes: 1598_._330_._peg_._1164 or 1598_._330_._peg_._1809 or 1598_._330_._peg_._1856 or 1598_._330_._peg_._814

176. Isomaltose 6-alpha-D-glucanohydrolase (rxn01259_c), EC 3.2.1.10
   H2O + Brachiose -> 2 D-Glucose  (cytosol)
   Genes: 1598_._330_._peg_._630

177. RNA transcription (rxn13784_c)
   -> RNA transcription  (cytosol)
   Genes: 1598_._330_._peg_._1073 and 1598_._330_._peg_._1264 and 1598_._330_._peg_._1735 and 1598_._330_._peg_._1799 and 1598_._330_._peg_._1860 and 1598_._330_._peg_._1861 and 1598_._330_._peg_._1896 and 1598_._330_._peg_._2340 and 1598_._330_._peg_._2341

178. 3-Phospho-D-erythronate hydro-lyase (rxn02936_c), EC 4.2.1.11
   3-Phospho-D-erythronate <-> H2O + Phosphoenol-4-deoxy-3-tetrulosonate  (cytosol)
   Genes: 1598_._330_._peg_._1363 or 1598_._330_._peg_._417 or 1598_._330_._peg_._661

179. N-Methylhexanamide amidohydrolase (rxn02584_c), EC 3.5.1.39
   H2O + N-Methylhexanamide <-> Methanamine + Hexanoate  (cytosol)
   Genes: 1598_._330_._peg_._943

180. alpha-D-Hexose 1-phosphate 1,6-phosphomutase (rxn02379_c), EC 5.4.2.2
   alpha-D-Hexose 1-phosphate <-> alpha-D-Hexose 6-phosphate  (cytosol)
   Genes: 1598_._330_._peg_._651

181. Acetyl-CoA:maltose O-acetyltransferase (rxn01133_c), EC 2.3.1.79
   Acetyl-CoA + Maltose -> CoA + Acetyl-maltose  (cytosol)
   Genes: 1598_._330_._peg_._2057

182. isotetradecanoyl-lipoteichoic acid synthesis (n=24), unlinked, D-alanine substituted (rxn10321_c)
   24 ATP + 24 D-Alanine + Isotetradecanoyllipoteichoic acid (n=24), linked, unsubstituted -> 24 PPi + 24 AMP + 48 H+ + Isotetradecanoyllipoteichoic acid (n=24), linked, D-alanine substituted  (cytosol)
   Genes: 1598_._330_._peg_._1394

183. aminopeptidase (rxn12643_c), EC 3.4.13.18
   H2O + Ala-Leu -> L-Alanine + L-Leucine  (cytosol)
   Genes: 1598_._330_._peg_._864 or 1598_._330_._peg_._1102

184. Secondary_alcohol:NAD+ oxidoreductase (rxn05872_c), EC 1.1.1.1
   NAD + Secondary alcohol <-> NADH + H+ + Ketone  (cytosol)
   Genes: 1598_._330_._peg_._1164 or 1598_._330_._peg_._1809 or 1598_._330_._peg_._1856 or 1598_._330_._peg_._814

185. myristoyl-lipoteichoic acid synthesis (n=24), linked, glucose substituted (rxn10299_c), EC 2.4.1.52
   24 UDP-glucose + Myristoyllipoteichoic acid (n=24), linked, unsubstituted <-> 24 UDP + Myristoyllipoteichoic acid (n=24), linked, glucose substituted  (cytosol)
   Genes: 1598_._330_._peg_._632 or 1598_._330_._peg_._633

186. Protein biosynthesis (rxn13782_c)
   -> Protein biosynthesis  (cytosol)
   Genes: (1598_._330_._peg_._1126 or 1598_._330_._peg_._1147) and (1598_._330_._peg_._1674 or 1598_._330_._peg_._1883) and 1598_._330_._peg_._1021 and 1598_._330_._peg_._1046 and 1598_._330_._peg_._1063 and 1598_._330_._peg_._1068 and 1598_._330_._peg_._1079 and 1598_._330_._peg_._1086 and 1598_._330_._peg_._1104 and 1598_._330_._peg_._1106 and 1598_._330_._peg_._1117 and 1598_._330_._peg_._1144 and 1598_._330_._peg_._1151 and 1598_._330_._peg_._1156 and 1598_._330_._peg_._1265 and 1598_._330_._peg_._1272 and 1598_._330_._peg_._1274 and 1598_._330_._peg_._1276 and 1598_._330_._peg_._1298 and 1598_._330_._peg_._1299 and 1598_._330_._peg_._1309 and 1598_._330_._peg_._1320 and 1598_._330_._peg_._1321 and 1598_._330_._peg_._1372 and 1598_._330_._peg_._1377 and 1598_._330_._peg_._1411 and 1598_._330_._peg_._1431 and 1598_._330_._peg_._1438 and 1598_._330_._peg_._1496 and 1598_._330_._peg_._1497 and 1598_._330_._peg_._159 and 1598_._330_._peg_._1593 and 1598_._330_._peg_._164 and 1598_._330_._peg_._1717 and 1598_._330_._peg_._1720 and 1598_._330_._peg_._1732 and 1598_._330_._peg_._1733 and 1598_._330_._peg_._1864 and 1598_._330_._peg_._1865 and 1598_._330_._peg_._1869 and 1598_._330_._peg_._1870 and 1598_._330_._peg_._1871 and 1598_._330_._peg_._1872 and 1598_._330_._peg_._1873 and 1598_._330_._peg_._1874 and 1598_._330_._peg_._1875 and 1598_._330_._peg_._1876 and 1598_._330_._peg_._1877 and 1598_._330_._peg_._1878 and 1598_._330_._peg_._1879 and 1598_._330_._peg_._1880 and 1598_._330_._peg_._1881 and 1598_._330_._peg_._1882 and 1598_._330_._peg_._1884 and 1598_._330_._peg_._1885 and 1598_._330_._peg_._1886 and 1598_._330_._peg_._1887 and 1598_._330_._peg_._1888 and 1598_._330_._peg_._1889 and 1598_._330_._peg_._1893 and 1598_._330_._peg_._1894 and 1598_._330_._peg_._1895 and 1598_._330_._peg_._1897 and 1598_._330_._peg_._1902 and 1598_._330_._peg_._1903 and 1598_._330_._peg_._1911 and 1598_._330_._peg_._1912 and 1598_._330_._peg_._1913 and 1598_._330_._peg_._1960 and 1598_._330_._peg_._1986 and 1598_._330_._peg_._2028 and 1598_._330_._peg_._223 and 1598_._330_._peg_._283 and 1598_._330_._peg_._527 and 1598_._330_._peg_._954

187. isohexadecanoyl-Diacylglycerol kinase (rxn10258_c), EC 2.7.1.107
   ATP + 1,2-Diisohexadecanoyl-sn-glycerol <-> ADP + 1,2-diisohexadecanoyl-sn-glycerol 3-phosphate  (cytosol)
   Genes: 1598_._330_._peg_._1729

188. isohexadecanoyl-phosphatidate cytidylyltransferase (rxn10225_c), EC 2.7.7.41
   CTP + 1,2-diisohexadecanoyl-sn-glycerol 3-phosphate <-> PPi + H+ + CDP-1,2-diisohexadecanoylglycerol  (cytosol)
   Genes: 1598_._330_._peg_._532

189. palmitoyl-lipoteichoic acid synthesis (n=24), unlinked, D-alanine substituted (rxn10316_c)
   24 ATP + 24 D-Alanine + Palmitoyllipoteichoic acid (n=24), linked, unsubstituted -> 24 PPi + 24 AMP + 48 H+ + Palmitoyllipoteichoic acid (n=24), linked, D-alanine substituted  (cytosol)
   Genes: 1598_._330_._peg_._1394

190. isohexadecanoyl-lipoteichoic acid synthesis (n=24), unlinked, D-alanine substituted (rxn10324_c)
   24 ATP + 24 D-Alanine + Isohexadecanoyllipoteichoic acid (n=24), linked, unsubstituted -> 24 PPi + 24 AMP + 48 H+ + Isohexadecanoyllipoteichoic acid (n=24), linked, D-alanine substituted  (cytosol)
   Genes: 1598_._330_._peg_._1394

191. Maltodextrin glucosidase (dextrin) (rxn09989_c)
   5 H2O + Dextrin -> 6 D-Glucose  (cytosol)
   Genes: 1598_._330_._peg_._630

192. anteisopentadecanoyl-lipoteichoic acid synthesis (n=24), linked, glucose substituted (rxn10305_c), EC 2.4.1.52
   24 UDP-glucose + Anteisopentadecanoyllipoteichoic acid (n=24), linked, unsubstituted <-> 24 UDP + Anteisopentadecanoyllipoteichoic acid (n=24), linked, glucose substituted  (cytosol)
   Genes: 1598_._330_._peg_._632 or 1598_._330_._peg_._633

193. UDPglucosamine 4-epimerase (rxn02737_c), EC 5.1.3.16
   UDP-glucosamine <-> UDP-galactosamine  (cytosol)
   Genes: 1598_._330_._peg_._1182

194. O-Acylcarnitine acylhydrolase (rxn06062_c), EC 3.1.1.28
   H2O + O-Acylcarnitine <-> Carboxylic acid + H+ + Carnitine  (cytosol)
   Genes: 1598_._330_._peg_._1572

195. rxn07056 (rxn07056_c), EC 3.5.1.1, 3.5.1.12, 3.5.1.19
   H2O + Amide <-> NH3 + Carboxylic acid  (cytosol)
   Genes: 1598_._330_._peg_._1722

196. ATP:erythritol 4-phosphotransferase (rxn01754_c), EC 2.7.1.27
   ATP + Phycite <-> ADP + D-Erythritol 4-phosphate  (cytosol)
   Genes: 1598_._330_._peg_._300

197. rxn04132 (rxn04132_c)
   H2O + 5-Hydroxyisourate -> CO2 + H+ + (R)-Allantoin  (cytosol)

198. ATP:viomycin O-phosphotransferase (rxn02576_c), EC 2.7.1.103
   ATP + Viomycin <-> ADP + H+ + O-Phosphoviomycin  (cytosol)
   Genes: 1598_._330_._peg_._1729

199. anteisopentadecanoyl-Diacylglycerol kinase (rxn10257_c), EC 2.7.1.107
   ATP + 1,2-Dianteisopentadecanoyl-sn-glycerol <-> ADP + 1,2-dianteisopentadecanoyl-sn-glycerol 3-phosphate  (cytosol)
   Genes: 1598_._330_._peg_._1729

200. anteisopentadecanoyl-phosphatidate cytidylyltransferase (rxn10224_c), EC 2.7.7.41
   CTP + 1,2-dianteisopentadecanoyl-sn-glycerol 3-phosphate <-> PPi + H+ + CDP-1,2-dianteisopentadecanoylglycerol  (cytosol)
   Genes: 1598_._330_._peg_._532

201. anteisopentadecanoyl-lipoteichoic acid synthesis (n=24), unlinked, D-alanine substituted (rxn10323_c)
   24 ATP + 24 D-Alanine + Anteisopentadecanoyllipoteichoic acid (n=24), linked, unsubstituted -> 24 PPi + 24 AMP + 47 H+ + Anteisopentadecanoyllipoteichoic acid (n=24), linked, D-alanine substituted  (cytosol)
   Genes: 1598_._330_._peg_._1394

202. Se-Adenosylselenohomocysteine hydrolase (rxn03378_c), EC 3.3.1.1
   H2O + Se-Adenosylselenohomocysteine <-> Adenosine + Selenohomocysteine  (cytosol)
   Genes: 1598_._330_._peg_._1370

203. L-Serine hydro-lyase (adding homocysteine) (rxn03380_c), EC 4.2.1.22
   L-Serine + Selenohomocysteine <-> H2O + Selenocystathionine  (cytosol)
   Genes: 1598_._330_._peg_._1651

204. ATP:protein-L-histidine N(pi)-phosphotransferase (rxn06197_c), EC 2.7.13.1
   ATP + Protein histidine <-> ADP + H+ + Protein N-pros-phosphohistidine  (cytosol)
   Genes: 1598_._330_._peg_._981

205. isotetradecanoyl-lipoteichoic acid synthesis (n=24), linked, glucose substituted (rxn10303_c), EC 2.4.1.52
   24 UDP-glucose + Isotetradecanoyllipoteichoic acid (n=24), linked, unsubstituted <-> 24 UDP + Isotetradecanoyllipoteichoic acid (n=24), linked, glucose substituted  (cytosol)
   Genes: 1598_._330_._peg_._632 or 1598_._330_._peg_._633

206. rxn06750 (rxn06750_c), EC 2.4.99.8
   CMP-N-acetylneuraminate + GM2 <-> CMP + H+ + GD2  (cytosol)
   Genes: 1598_._330_._peg_._1095

207. 4-methyl-trans-pent-2-enoyl-ACP:NAD+ oxidoreductase (A-specific) (rxn05445_c), EC 1.3.1.0
   NADH + H+ + 4-methyl-trans-pent-2-enoyl-ACP -> NAD + 4-methyl-pentanoyl-ACP  (cytosol)
   Genes: 1598_._330_._peg_._206 or 1598_._330_._peg_._207

208. 12-methyl-trans-tridec-2-enoyl-ACP:NAD+ oxidoreductase (A-specific) (rxn05449_c), EC 1.3.1.0
   NADH + H+ + 12-methyl-trans-tridec-2-enoyl-ACP -> NAD + 12-methyl-tridecanoyl-ACP  (cytosol)
   Genes: 1598_._330_._peg_._206 or 1598_._330_._peg_._207

209. [Protein]-L-serine epimerase (rxn06870_c), EC 5.1.1.16
   Protein serine <-> [Protein]-D-serine  (cytosol)
   Genes: 1598_._330_._peg_._2044 or 1598_._330_._peg_._962

210. CMP-N-acetylneuraminate:alpha-N-acetylneuraminyl-2,3-beta-D-galactoside alpha-2,8-N-acetylneuraminyltransferase (rxn06728_c), EC 2.4.99.8
   CMP-N-acetylneuraminate + alpha-N-Acetylneuraminyl-2,3-beta-D-galactosyl-R <-> CMP + H+ + alpha-N-Acetylneuraminyl-2,8-alpha-N-acetylneuraminyl-2,3-beta-D- galactosyl-R  (cytosol)
   Genes: 1598_._330_._peg_._1095

211. isohexadecanoyl-lipoteichoic acid synthesis (n=24), linked, glucose substituted (rxn10306_c), EC 2.4.1.52
   24 UDP-glucose + Isohexadecanoyllipoteichoic acid (n=24), linked, unsubstituted <-> 24 UDP + Isohexadecanoyllipoteichoic acid (n=24), linked, glucose substituted  (cytosol)
   Genes: 1598_._330_._peg_._632 or 1598_._330_._peg_._633

212. Lysolecithin 2,3-acylmutase (rxn02391_c), EC 5.4.1.1
   3-Lysolecithin <-> 2-Lysolecithin  (cytosol)
   Genes: 1598_._330_._peg_._1213 or 1598_._330_._peg_._1637

213. 3-Hydroxy-2-methylpropanoate:NAD+ oxidoreductase (rxn01480_c), EC 1.1.1.31
   NAD + 3-Hydroxyisobutyrate <-> NADH + H+ + 3-Oxo-2-methylpropanoate  (cytosol)
   Genes: 1598_._330_._peg_._230

214. Dihydrolipoamide:NAD+ oxidoreductase (rxn01241_c), EC 1.8.1.4
   NAD + Dihydrolipoamide <-> NADH + H+ + Lipoamide  (cytosol)
   Genes: 1598_._330_._peg_._1510 or 1598_._330_._peg_._1471

215. diacylglycerol kinase (n-C12:0) (rxn08294_c), EC 2.7.1.107
   ATP + 1,2-Diacyl-sn-glycerol didodecanoyl <-> ADP + 1,2-didodecanoyl-sn-glycerol 3-phosphate  (cytosol)
   Genes: 1598_._330_._peg_._1729

216. CDP-diacylglycerol synthetase (n-C12:0) (rxn08306_c), EC 2.7.7.41
   CTP + 1,2-didodecanoyl-sn-glycerol 3-phosphate <-> PPi + H+ + CDP-1,2-didodecanoylglycerol  (cytosol)
   Genes: 1598_._330_._peg_._532

217. glucosyltransferase III (LPS core synthesis) (rxn08620_c)
   UDP-glucose + glucosyl-galactosyl-glucosyl-inner core oligosaccharide lipid A <-> UDP + glucosyl-glucosyl-galactosyl-glucosyl-inner core oligosaccharide lipid A  (cytosol)
   Genes: 1598_._330_._peg_._727

218. 8-methyl-trans-non-2-enoyl-ACP:NAD+ oxidoreductase (A-specific) (rxn05447_c), EC 1.3.1.0
   NADH + H+ + 8-methyl-trans-non-2-enoyl-ACP -> NAD + 8-methyl-nonanoyl-ACP  (cytosol)
   Genes: 1598_._330_._peg_._206 or 1598_._330_._peg_._207

219. Undecaprenyl-diphospho-N-acetylmuramoyl-(N-acetylglucosamine)- (rxn03409_c), EC 6.3.1.2
   ATP + NH3 + Undecaprenyl-diphospho-N-acetylmuramoyl--N-acetylglucosamine-L-ala-D-glu-meso-2-6-diaminopimeloyl-D-ala-D-ala -> ADP + Phosphate + H+ + Undecaprenyl-diphospho-N-acetylmuramoyl-(N-acetylglucosamine)-L-alanyl-D-glutaminyl-meso-2,6-diaminopimeloyl-D-alanyl-D-alanine  (cytosol)
   Genes: 1598_._330_._peg_._1118

220. adenylate kinase (Inorganic triphosphate) (rxn10052_c)
   AMP + Triphosphate <-> ADP + PPi  (cytosol)
   Genes: 1598_._330_._peg_._1891

221. rxn04133 (rxn04133_c)
   H2O + 5-Hydroxyisourate -> CO2 + H+ + Allantoin  (cytosol)

222. Acetamide amidohydrolase (rxn00231_c), EC 3.5.1.4
   H2O + Acetamide -> NH3 + Acetate  (cytosol)
   Genes: 1598_._330_._peg_._485

223. hydrogen peroxide reductase (thioredoxin) (rxn09296_c), EC 1.11.1.-
   H2O2 + trdrd -> 2 H2O + trdox  (cytosol)
   Genes: Thioredoxin or Thioredoxin or Thioredoxin

224. trans-Octodec-2-enoyl-ACP:NAD+ oxidoreductase (A-specific) (rxn05464_c), EC 1.3.1.0
   NADH + H+ + trans-Octodec-2-enoyl-ACP -> NAD + Octodecanoyl-ACP  (cytosol)
   Genes: 1598_._330_._peg_._206 or 1598_._330_._peg_._207

225. isotetradecanoyl-Diacylglycerol kinase (rxn10255_c), EC 2.7.1.107
   ATP + 1,2-Diisotetradecanoyl-sn-glycerol <-> ADP + 1,2-diisotetradecanoyl-sn-glycerol 3-phosphate  (cytosol)
   Genes: 1598_._330_._peg_._1729

226. isotetradecanoyl-phosphatidate cytidylyltransferase (rxn10222_c), EC 2.7.7.41
   CTP + 1,2-diisotetradecanoyl-sn-glycerol 3-phosphate <-> PPi + H+ + CDP-1,2-diisotetradecanoylglycerol  (cytosol)
   Genes: 1598_._330_._peg_._532

227. rxn06759 (rxn06759_c), EC 2.4.99.8
   CMP-N-acetylneuraminate + GM1 <-> CMP + H+ + GD1b  (cytosol)
   Genes: 1598_._330_._peg_._1095

228. diacylglycerol kinase (n-C14:0) (rxn08295_c), EC 2.7.1.107
   ATP + 1,2-Diacyl-sn-glycerol ditetradecanoyl <-> ADP + 1,2-ditetradecanoyl-sn-glycerol 3-phosphate  (cytosol)
   Genes: 1598_._330_._peg_._1729

229. CDP-diacylglycerol synthetase (n-C14:0) (rxn08307_c), EC 2.7.7.41
   CTP + 1,2-ditetradecanoyl-sn-glycerol 3-phosphate <-> PPi + H+ + CDP-1,2-ditetradecanoylglycerol  (cytosol)
   Genes: 1598_._330_._peg_._532

230. 2-dehydropantoate formaldehyde-lyase (3-methyl-2-oxobutanoate-forming) (rxn00905_c), EC 2.1.2.11, 4.1.2.12
   2-Dehydropantoate <-> Formaldehyde + 3-Methyl-2-oxobutanoate  (cytosol)
   Genes: 1598_._330_._peg_._278

231. formaldehyde:NAD+ oxidoreductase (mycothiol-formylating) (rxn03618_c), EC 1.2.1.-, 1.2.1.66
   NAD + Formaldehyde + Mycothiol <-> NADH + H+ + S-Formylmycothiol  (cytosol)
   Genes: 1598_._330_._peg_._1523

232. diacylglycerol kinase (n-C16:1) (rxn08298_c), EC 2.7.1.107
   ATP + 1,2-Diacyl-sn-glycerol dihexadec-9-enoyl <-> ADP + 1,2-dihexadec-9-enoyl-sn-glycerol 3-phosphate  (cytosol)
   Genes: 1598_._330_._peg_._1729

233. CDP-diacylglycerol synthetase (n-C16:1) (rxn08310_c), EC 2.7.7.41
   CTP + 1,2-dihexadec-9-enoyl-sn-glycerol 3-phosphate <-> PPi + H+ + CDP-1,2-dihexadec-9-enoylglycerol  (cytosol)
   Genes: 1598_._330_._peg_._532

234. Lysophospholipase L1 (2-acylglycerophosphoglycerol, n-C18:0) (periplasm) (rxn08815_c), EC 3.1.1.5
   H+ + ocdca + Glycerophosphoglycerol -> H2O + 1-Acyl-sn-glycero-3-phosphoglycerol octadecanoyl  (cytosol)

235. Phospholipase A2 (phosphatidylglycerol, n-C18:0) (periplasm) (rxn09163_c), EC 3.1.1.4
   H+ + ocdca + 1-Acyl-sn-glycero-3-phosphoglycerol octadecanoyl -> H2O + Phosphatidylglycerol dioctadecanoyl  (cytosol)

236. stearoyl-cardiolipin synthase (rxn10336_c)
   2 Phosphatidylglycerol dioctadecanoyl -> Glycerol + Stearoylcardiolipin (B. subtilis)  (cytosol)

237. 2-octaprenylphenol hydroxylase (rxn12225_c)
   O2 + 2 2-Octaprenylphenol -> 2 2-Octaprenyl-6-hydroxyphenol  (cytosol)

238. 2-octaprenyl-6-methoxyphenol hydroxylase (rxn12224_c)
   O2 + 2-Octaprenyl-6-methoxyphenol -> H2O + 2-Octaprenyl-6-methoxy-1,4-benzoquinone  (cytosol)

239. acyl-CoA dehydrogenase (isovaleryl-CoA) (rxn13659_c), EC 1.3.99.10
   NADH + H+ + Dimethylacryloyl-CoA -> NAD + Isovaleryl-CoA  (cytosol)

240. stearoyl-UDP-glucosyltransferase (monoglucosyl) (rxn10282_c)
   UDP-glucose + 1,2-Diacyl-sn-glycerol dioctadecanoyl -> UDP + Monoglucosyl-1,2 distearoylglycerol  (cytosol)

241. stearoyl-UDP-glucosyltransferase (diglucosyl) (rxn10273_c)
   UDP-glucose + Monoglucosyl-1,2 distearoylglycerol -> UDP + Diglucosyl-1,2 distearoylglycerol  (cytosol)

242. stearoyl-lipoteichoic acid synthesis (n=24), linked, unsubstituted (rxn10291_c), EC 2.7.8.12
   24 CDPglycerol + Diglucosyl-1,2 distearoylglycerol -> 24 CMP + 24 H+ + Stearoyllipoteichoic acid (n=24), linked, unsubstituted  (cytosol)

243. stearoyl-lipoteichoic acid synthesis (n=24), linked, glucose substituted (rxn10300_c), EC 2.4.1.52
   24 UDP-glucose + Stearoyllipoteichoic acid (n=24), linked, unsubstituted <-> 24 UDP + Stearoyllipoteichoic acid (n=24), linked, glucose substituted  (cytosol)
   Genes: 1598_._330_._peg_._632 or 1598_._330_._peg_._633

244. stearoyl-lipoteichoic acid synthesis (n=24), unlinked, D-alanine substituted (rxn10318_c)
   24 ATP + 24 D-Alanine + Stearoyllipoteichoic acid (n=24), linked, unsubstituted -> 24 PPi + 24 AMP + 48 H+ + Stearoyllipoteichoic acid (n=24), linked, D-alanine substituted  (cytosol)
   Genes: 1598_._330_._peg_._1394

245. stearoyl-lipoteichoic acid synthesis (n=24), linked, N-acetylglucosamine substituted (rxn10309_c), EC 2.7.8.-
   24 UDP-N-acetylglucosamine + Stearoyllipoteichoic acid (n=24), linked, unsubstituted -> 24 UDP + Stearoyllipoteichoic acid (n=24), linked, N-acetyl-D-glucosamine  (cytosol)

246. isoheptadecanoyl-UDP-glucosyltransferase (monoglucosyl) (rxn10283_c)
   UDP-glucose + 1,2-Diisoheptadecanoyl-sn-glycerol -> UDP + Monoglucosyl-1,2 diisoheptadecanoylglycerol  (cytosol)

247. isoheptadecanoyl-UDP-glucosyltransferase (diglucosyl) (rxn10274_c)
   UDP-glucose + Monoglucosyl-1,2 diisoheptadecanoylglycerol -> UDP + Diglucosyl-1,2 diisoheptadecanoylglycerol  (cytosol)

248. isoheptadecanoyl-lipoteichoic acid synthesis (n=24), linked, unsubstituted (rxn10292_c), EC 2.7.8.12
   24 CDPglycerol + Diglucosyl-1,2 diisoheptadecanoylglycerol -> 24 CMP + 24 H+ + Isoheptadecanoyllipoteichoic acid (n=24), linked, unsubstituted  (cytosol)

249. isoheptadecanoyl-lipoteichoic acid synthesis (n=24), linked, glucose substituted (rxn10301_c), EC 2.4.1.52
   24 UDP-glucose + Isoheptadecanoyllipoteichoic acid (n=24), linked, unsubstituted <-> 24 UDP + Isoheptadecanoyllipoteichoic acid (n=24), linked, glucose substituted  (cytosol)
   Genes: 1598_._330_._peg_._632 or 1598_._330_._peg_._633

250. isoheptadecanoyl-lipoteichoic acid synthesis (n=24), unlinked, D-alanine substituted (rxn10319_c)
   24 ATP + 24 D-Alanine + Isoheptadecanoyllipoteichoic acid (n=24), linked, unsubstituted -> 24 PPi + 24 AMP + 48 H+ + Isoheptadecanoyllipoteichoic acid (n=24), linked, D-alanine substituted  (cytosol)
   Genes: 1598_._330_._peg_._1394

251. isoheptadecanoyl-lipoteichoic acid synthesis (n=24), linked, N-acetylglucosamine substituted (rxn10310_c), EC 2.7.8.-
   24 UDP-N-acetylglucosamine + Isoheptadecanoyllipoteichoic acid (n=24), linked, unsubstituted -> 24 UDP + Isoheptadecanoyllipoteichoic acid (n=24), linked, N-acetyl-D-glucosamine  (cytosol)

252. trans-hexaprenyltranstransferase (rxn03891_c), EC 2.5.1.-, 2.5.1.30
   Isopentenyldiphosphate + all-trans-Hexaprenyl diphosphate -> PPi + H+ + all-trans-Heptaprenyl diphosphate  (cytosol)

253. rxn12008 (rxn12008_c), EC 2.5.1.-
   Isopentenyldiphosphate + all-trans-Heptaprenyl diphosphate -> PPi + H+ + Farnesylfarnesylgeraniol  (cytosol)

254. anteisoheptadecanoyl-UDP-glucosyltransferase (monoglucosyl) (rxn10284_c)
   UDP-glucose + 1,2-Dianteisoheptadecanoyl-sn-glycerol -> UDP + Monoglucosyl-1,2 dianteisoheptadecanoylglycerol  (cytosol)

255. anteisoheptadecanoyl-UDP-glucosyltransferase (diglucosyl) (rxn10275_c)
   UDP-glucose + Monoglucosyl-1,2 dianteisoheptadecanoylglycerol -> UDP + Diglucosyl-1,2 dianteisoheptadecanoylglycerol  (cytosol)

256. anteisoheptadecanoyl-lipoteichoic acid synthesis (n=24), linked, unsubstituted (rxn10293_c), EC 2.7.8.12
   24 CDPglycerol + Diglucosyl-1,2 dianteisoheptadecanoylglycerol -> 24 CMP + 24 H+ + Anteisoheptadecanoyllipoteichoic acid (n=24), linked, unsubstituted  (cytosol)

257. anteisoheptadecanoyl-lipoteichoic acid synthesis (n=24), linked, glucose substituted (rxn10302_c), EC 2.4.1.52
   24 UDP-glucose + Anteisoheptadecanoyllipoteichoic acid (n=24), linked, unsubstituted <-> 24 UDP + Anteisoheptadecanoyllipoteichoic acid (n=24), linked, glucose substituted  (cytosol)
   Genes: 1598_._330_._peg_._632 or 1598_._330_._peg_._633

258. anteisoheptadecanoyl-lipoteichoic acid synthesis (n=24), unlinked, D-alanine substituted (rxn10320_c)
   24 ATP + 24 D-Alanine + Anteisoheptadecanoyllipoteichoic acid (n=24), linked, unsubstituted -> 24 PPi + 24 AMP + 48 H+ + Anteisoheptadecanoyllipoteichoic acid (n=24), linked, D-alanine substituted  (cytosol)
   Genes: 1598_._330_._peg_._1394

259. anteisoheptadecanoyl-lipoteichoic acid synthesis (n=24), linked, N-acetylglucosamine substituted (rxn10311_c), EC 2.7.8.-
   24 UDP-N-acetylglucosamine + Anteisoheptadecanoyllipoteichoic acid (n=24), linked, unsubstituted -> 24 UDP + Anteisoheptadecanoyllipoteichoic acid (n=24), linked, N-acetyl-D-glucosamine  (cytosol)

260. (S)-2-methylbutanoyl-CoA:oxygen 2,3-oxidoreductase (rxn02268_c), EC 1.3.99.2
   2 H2O + 2 Tiglyl-CoA -> O2 + 2 2-Methylbutyryl-CoA  (cytosol)

261. S-adenosylmethione:2-demethylmenaquinone methyltransferase (rxn10094_c)
   S-Adenosyl-L-methionine + 2-Demethylmenaquinone 8 -> S-Adenosyl-homocysteine + H+ + Menaquinone 8  (cytosol)

262. NADH dehydrogenase (menaquinone-8 & 0 protons) (rxn08971_c), EC 1.6.5.3
   NADH + H+ + Menaquinone 8 -> NAD + Menaquinol 8  (cytosol)
   Genes: 1598_._330_._peg_._930

263. L-Lactate dehydrogenase (menaquinone) (rxn08793_c), EC 1.1.2.3
   L-Lactate + Menaquinone 8 -> Pyruvate + Menaquinol 8  (cytosol)
   Genes: 1598_._330_._peg_._1044 or 1598_._330_._peg_._1451 or 1598_._330_._peg_._1784 or 1598_._330_._peg_._1815 or 1598_._330_._peg_._22 or 1598_._330_._peg_._756 or 1598_._330_._peg_._873

264. TECA4S (rxn10197_c)
   H2O + 30 UDP-glucose + 30 UDP-N-acetyl-D-galactosamine -> 30 UDP + 30 H+ + 30 UMP + tcam  (cytosol)

265. Lysophospholipase L2 (2-acylglycerophosphoethanolamine, n-C18:0) (rxn08843_c), EC 3.1.1.5
   H+ + Glycerophosphoethanolamine + ocdca -> H2O + 2-Acyl-sn-glycero-3-phosphoethanolamine (n-C18:0)  (cytosol)

266. Phospholipase A1 (phosphatidylethanolamine, n-C18:0) (periplasm) (rxn09135_c), EC 3.1.1.32
   H+ + ocdca + 2-Acyl-sn-glycero-3-phosphoethanolamine (n-C18:0) -> H2O + phosphatidylethanolamine dioctadecanoyl  (cytosol)

267. CDP-glycerol:poly(glycerophosphate) glycerophosphotransferase (rxn10192_c), EC 2.7.8.12
   45 CDPglycerol + N-Acetyl-beta-D-mannosaminyl-1,4-N-acetyl-D- glucosaminyldiphosphoundecaprenol -> 45 CMP + 45 H+ + Prenol-45n teichoic acid  (cytosol)

268. Poly(glycerol-phosphate) alpha-glucosyltransferase (rxn10193_c), EC 2.4.1.52
   45 UDP-glucose + Prenol-45n teichoic acid <-> 45 UDP + Prenol-45n teichoic acid-glucose substituted  (cytosol)
   Genes: 1598_._330_._peg_._632 or 1598_._330_._peg_._633

269. D-alanine-poly(phosphoribitol) ligase (rxn10191_c), EC 6.1.1.13
   45 ATP + 45 D-Alanine + Prenol-45n teichoic acid -> 45 PPi + 45 AMP + 90 H+ + Prenol-45n teichoic acid-alanine substituted  (cytosol)
   Genes: 1598_._330_._peg_._1391 and 1598_._330_._peg_._1392 and 1598_._330_._peg_._1394

270. biotin-carboxyl-carrier-protein:carbon-dioxide ligase (ADP-forming) (rxn06672_c), EC 6.3.4.14
   ATP + H2CO3 + Holo-[carboxylase] <-> ADP + Phosphate + H+ + Carboxybiotin-carboxyl-carrier protein  (cytosol)
   Genes: (1598_._330_._peg_._210 or 1598_._330_._peg_._211 or 1598_._330_._peg_._212) and 1598_._330_._peg_._1726

271. Acetyl-CoA:carbon-dioxide ligase (ADP-forming) (rxn06673_c), EC 6.4.1.2
   Acetyl-CoA + Carboxybiotin-carboxyl-carrier protein -> Malonyl-CoA + Holo-[carboxylase]  (cytosol)
   Genes: 1598_._330_._peg_._208 and 1598_._330_._peg_._209